Phenylalanine metabolism in Lacticaseibacillus rhamnosus
Subsystem of Lactobacillus rhamnosus strain HCT70 (Tjmoutinho/Lactobacillus), a genome-scale metabolic model of Lacticaseibacillus rhamnosus. It holds 3 reactions and 6 genes.
The model file names no subsystems; reactions are grouped by the subsystem or pathway that their identifiers have in BiGG, VMH, KEGG or MetaCyc, so a group may be only a fragment of its pathway.

reaction | equation | compartment | EC | gene rule | PMID
rxn01843_c: 2-phenylacetamide amidohydrolase | H2O + H+ + 2-Phenylacetamide <=> NH3 + PACT | cytosol | 3.5.1.4 | 47715_._207_._peg_._856 | -
rxn00171_c: acetaldehyde:NAD+ oxidoreductase (CoA-acetylating) | NAD + CoA + Acetaldehyde <=> NADH + Acetyl-CoA + H+ | cytosol | 1.2.1.10 | 47715_._207_._peg_._2885 | -
rxn00493_c: L-Phenylalanine:2-oxoglutarate aminotransferase | 2-Oxoglutarate + L-Phenylalanine <=> L-Glutamate + Phenylpyruvate | cytosol | 2.6.1.1, 2.6.1.5, 2.6.1.57 | (47715_._207_._peg_._1479 or 47715_._207_._peg_._2585) or (47715_._207_._peg_._1266 or 47715_._207_._peg_._1277) | -

Genes: 47715_._207_._peg_._856, 47715_._207_._peg_._2885, 47715_._207_._peg_._1479, 47715_._207_._peg_._2585, 47715_._207_._peg_._1266, 47715_._207_._peg_._1277